AGORA2 Streptococcus pneumoniae 7286 06: Nucleotide salvage pathway
Organism: Streptococcus pneumoniae 7286 06
4 reactions and 4 genes.

1. Adenine Phosphoribosyltransferase (ADPT), EC 2.4.2.7, 2.4.2.8
   Adenine + 5-Phospho-alpha-D-ribose 1-diphosphate → AMP + Diphosphate  (cytosol)
   Genes: SPAR128_RS10120
   Rhea 16612; KEGG R00190; MetaNetX MNXR95482

2. Guanine Phosphoribosyltransferase (GUAPRT), EC 2.4.2.22, 2.4.2.7, 2.4.2.8
   Guanine + 5-Phospho-alpha-D-ribose 1-diphosphate → GMP + Diphosphate  (cytosol)
   Genes: SPAR128_RS03205
   Rhea 25427; KEGG R01229; MetaNetX MNXR100409

3. Hypoxanthine Phosphoribosyltransferase (Hypoxanthine) (HXPRT), EC 2.4.2.8
   Hypoxanthine + 5-Phospho-alpha-D-ribose 1-diphosphate → IMP + Diphosphate  (cytosol)
   Genes: SPAR128_RS03205
   Rhea 17976; KEGG R01132; MetaNetX MNXR100752

4. uracil phosphoribosyltransferase (UPPRT), EC 2.4.2.9
   5-Phospho-alpha-D-ribose 1-diphosphate + uracil → Diphosphate + UMP  (cytosol)
   Genes: SPAR128_RS06595 and (SPAR128_RS07480 or SPAR128_RS06595)
   KEGG R00966; MetaNetX MNXR105142

Genes: SPAR128_RS10120, SPAR128_RS03205, SPAR128_RS06595, SPAR128_RS07480